A KEGG organism pathway
Organism: Bacillus sp. V3 (Prokaryotes > Bacteria > Bacilli > Bacillus)
The steps and any description are KEGG's general ones. This genome's genes are matched to them by orthology.
Only part of this genome's gene assignments is listed here.

[Reaction sequence 1 (genes listed for only part of it)]
Step 1: 2-Oxoglutarate + Enzyme N6-(lipoyl)lysine => [Dihydrolipoyllysine-residue succinyltransferase] S-succinyldihydrolipoyllysine. Reaction R00621 then R03316 or R01700.
Step 2: [Dihydrolipoyllysine-residue succinyltransferase] S-succinyldihydrolipoyllysine <=> Succinyl-CoA + Enzyme N6-(dihydrolipoyl)lysine. Succinyl-CoA + Enzyme N6-(dihydrolipoyl)lysine <=> CoA + [Dihydrolipoyllysine-residue succinyltransferase] S-succinyldihydrolipoyllysine (R02570, EC 2.3.1.61). Catalysed by 2-oxoglutarate dehydrogenase E2 component (dihydrolipoamide succinyltransferase): odhB (I7V34_07720).
Step 3: Enzyme N6-(dihydrolipoyl)lysine <=> Enzyme N6-(lipoyl)lysine. Enzyme N6-(dihydrolipoyl)lysine + NAD+ <=> Enzyme N6-(lipoyl)lysine + NADH + H+ (R07618, EC 1.8.1.4). Catalysed by dihydrolipoyl dehydrogenase: lpdA (I7V34_03065), lpdA (I7V34_09455), lpdA (I7V34_19025).
Step 4: Succinyl-CoA <=> Succinate. ATP + Succinate + CoA <=> ADP + Orthophosphate + Succinyl-CoA (R00405, EC 6.2.1.5). Catalysed by succinyl-CoA synthetase alpha subunit: sucD (I7V34_03810); succinyl-CoA synthetase beta subunit: sucC (I7V34_03805).
Step 5: Succinate <=> Fumarate. Quinone + Succinate <=> Hydroquinone + Fumarate (R02164, EC 1.3.5.1). Catalysed by succinate dehydrogenase flavoprotein subunit: sdhA (I7V34_10975); succinate dehydrogenase iron-sulfur subunit: sdhB (I7V34_10970).
Step 6: Fumarate <=> (S)-Malate. (S)-Malate <=> Fumarate + H2O (R01082, EC 4.2.1.2). Catalysed by fumarate hydratase, class I: I7V34_19905; fumarate hydratase, class II: fumC (I7V34_01615).
Step 7: (S)-Malate <=> Oxaloacetate. (S)-Malate + NAD+ <=> Oxaloacetate + NADH + H+ (R00342, EC 1.1.1.37). Catalysed by malate dehydrogenase: mdh (I7V34_11255).

[Reaction sequence 2]
Step 1: Oxaloacetate + Acetyl-CoA <=> Citrate. Citrate + CoA <=> Acetyl-CoA + H2O + Oxaloacetate (R00351, EC 2.3.3.5). Catalysed by 2-methylcitrate synthase: citZ (I7V34_11265).
Step 2: Citrate <=> Isocitrate. Citrate <=> cis-Aconitate + H2O (R01325, EC 4.2.1.3). Catalysed by aconitate hydratase A / 2-methylisocitrate dehydratase: acnA (I7V34_05495). Then: Isocitrate <=> cis-Aconitate + H2O (R01900, EC 4.2.1.3). Catalysed by aconitate hydratase A / 2-methylisocitrate dehydratase: acnA. Alternatively: Citrate <=> Isocitrate (R01324, EC 4.2.1.3). Catalysed by aconitate hydratase A / 2-methylisocitrate dehydratase: acnA.
Step 3: Isocitrate => 2-Oxoglutarate. Isocitrate + NADP+ <=> Oxalosuccinate + NADPH + H+ (R01899, EC 1.1.1.42). Catalysed by isocitrate dehydrogenase: icd (I7V34_11260). Then: Oxalosuccinate <=> 2-Oxoglutarate + CO2 (R00268, EC 1.1.1.42). Catalysed by isocitrate dehydrogenase: icd. Alternatively: Isocitrate + NADP+ <=> 2-Oxoglutarate + CO2 + NADPH + H+ (R00267, EC 1.1.1.42). Catalysed by isocitrate dehydrogenase: icd.

[Further reactions]
- Pyruvate + Thiamin diphosphate => 2-(alpha-Hydroxyethyl)thiamine diphosphate. Pyruvate + Thiamin diphosphate <=> 2-(alpha-Hydroxyethyl)thiamine diphosphate + CO2 (R00014, EC 1.2.4.1). Catalysed by pyruvate dehydrogenase E1 component subunit alpha: pdhA (I7V34_03050), pdhA (I7V34_19010).
- 2-(alpha-Hydroxyethyl)thiamine diphosphate + Enzyme N6-(lipoyl)lysine <=> [Dihydrolipoyllysine-residue acetyltransferase] S-acetyldihydrolipoyllysine + Thiamin diphosphate (R03270, EC 1.2.4.1). Catalysed by pyruvate dehydrogenase E1 component subunit alpha: pdhA.
- [Dihydrolipoyllysine-residue acetyltransferase] S-acetyldihydrolipoyllysine <=> Acetyl-CoA + Enzyme N6-(dihydrolipoyl)lysine. Acetyl-CoA + Enzyme N6-(dihydrolipoyl)lysine <=> CoA + [Dihydrolipoyllysine-residue acetyltransferase] S-acetyldihydrolipoyllysine (R02569, EC 2.3.1.12). Catalysed by pyruvate dehydrogenase E2 component (dihydrolipoyllysine-residue acetyltransferase): I7V34_03060.
- Oxaloacetate => Phosphoenolpyruvate. ATP + Oxaloacetate <=> ADP + Phosphoenolpyruvate + CO2 (R00341, EC 4.1.1.49). Catalysed by phosphoenolpyruvate carboxykinase (ATP): pckA (I7V34_11830).
- Pyruvate => Oxaloacetate. ATP + Pyruvate + HCO3- <=> ADP + Orthophosphate + Oxaloacetate (R00344, EC 6.4.1.1). Catalysed by pyruvate carboxylase: pyc (I7V34_03175).

Name of this pathway: Citrate cycle (TCA cycle) - Bacillus sp. V3
KEGG pathway bacv00020
Class: Metabolism > Carbohydrate metabolism

[Modules complete in this genome]
- Citrate cycle, first carbon oxidation, oxaloacetate => 2-oxoglutarate (M00010)
- Citrate cycle, second carbon oxidation, 2-oxoglutarate => oxaloacetate (M00011)
- Gluconeogenesis, oxaloacetate => fructose-6P (M00003)
